Organism: Escherichia coli
Category: Metabolite Pathway / Metabolic

Description:
Phospholipids are membrane components in E. coli. The major phospholipids of E. coli are phosphatidylethanolamine, phosphatidylglycerol, and cardiolipin. All phospholipids contain sn-glycerol-3-phosphate esterified with fatty acids at the sn-1 and sn-2 positions. The reaction starts from a glycerone phosphate (dihydroxyacetone phosphate) produced in glycolysis. The glycerone phosphate is transformed into an sn-glycerol 3-phosphate (glycerol 3 phosphate) by NADPH-driven glycerol-3-phosphate dehydrogenase. sn-Glycerol 3-phosphate is transformed to a 1-acyl-sn-glycerol 3-phosphate (lysophosphatidic acid). This can be achieved by an sn-glycerol-3-phosphate acyltransferase that interacts either with a long-chain acyl-CoA or with an acyl-[acp]. The 1-acyl-sn-glycerol 3-phosphate is transformed into a 1,2-diacyl-sn-glycerol 3-phosphate (phosphatidic acid) through a 1-acylglycerol-3-phosphate O-acyltransferase. This compound is then converted into a CPD-diacylglycerol through a CTP phosphatidate cytididyltransferase. CPD-diacylglycerol can be transformed either into an L-1-phosphatidylserine or an L-1-phosphatidylglycerol-phosphate through a phosphatidylserine synthase or a phosphatidylglycerophosphate synthase, respectively. The L-1-phosphatidylserine transforms into L-1-phosphatidylethanolamine through a phosphatidylserine decarboxylase. On the other hand, L-1-phosphatidylglycerol-phosphate gets transformed into an L-1-phosphatidyl-glycerol through a phosphatidylglycerophosphatase. These 2 products combine to produce a cardiolipin and an ethanolamine. The L-1 phosphatidyl-glycerol can also interact with cardiolipin synthase resulting in a glycerol and a cardiolipin.

Proteins:
1-acyl-sn-glycerol-3-phosphate acyltransferase (plsC, P26647); Glycerol-3-phosphate dehydrogenase [NAD(P)+] (gpsA, P0A6S7); Phosphatidylglycerophosphatase A (pgpA, P18200); CDP-diacylglycerol--serine O-phosphatidyltransferase (pssA, P23830); Acyl carrier protein (acpP, P0A6A8); Glycerol-3-phosphate acyltransferase (plsB, P0A7A7); CDP-diacylglycerol--glycerol-3-phosphate 3-phosphatidyltransferase (pgsA, P0ABF8); cardiolipin synthase c (clsC, P75919); Phosphatidate cytidylyltransferase (cdsA, P0ABG1); Phosphatidylserine decarboxylase proenzyme (psd, P0A8K1); Phosphatidylglycerophosphatase B (pgpB, P0A924)

Metabolites:
CDP-DG(19:1(9Z)/18:1(9Z)); CL(16:1(9Z)/18:1(9Z)/19:0cycv8c/18:1(9Z)); Carbon dioxide; Coenzyme A; Cytidine monophosphate; Cytidine triphosphate; DG(19:1(9Z)/18:1(9Z)/0:0); Dihydroxyacetone phosphate; Ethanolamine; Glycerol 3-phosphate; Hydrogen Ion; L-Serine; LPA(18:1(9Z)/0:0); NADP; NADPH; Octadecenoyl-CoA (N-C18:1CoA); PE(16:1(9Z)/19:iso); PG(18:1(9Z)/18:1(9Z)); PGP(16:0/16:0); PGP(18:1(9Z)/18:1(9Z)); PS(16:0/18:0); PS(16:1(9Z)/19:iso); Phosphate; Pyrophosphate; Stearoyl-CoA; Water

Steps:
1. Dihydroxyacetone phosphate + Hydrogen Ion + NADPH => NADP + Glycerol 3-phosphate; catalysed by glycerol-3-phosphate dehydrogenase (aerobic) (gpsA); EC 1.1.1.94
2. Acyl carrier protein (acpP) + Glycerol 3-phosphate => Acyl carrier protein (acpP) + LPA(18:1(9Z)/0:0); catalysed by Glycerol-3-phosphate acyltransferase (plsB)
3. LPA(18:1(9Z)/0:0) + Stearoyl-CoA => Coenzyme A + DG(19:1(9Z)/18:1(9Z)/0:0); catalysed by 1-acyl-sn-glycerol-3-phosphate acyltransferase (plsC)
4. Cytidine triphosphate + Hydrogen Ion + DG(19:1(9Z)/18:1(9Z)/0:0) => CDP-DG(19:1(9Z)/18:1(9Z)) + Pyrophosphate; catalysed by Phosphatidate cytidylyltransferase (cdsA)
5. CDP-DG(19:1(9Z)/18:1(9Z)) + L-Serine => Cytidine monophosphate + PS(16:0/18:0) + Hydrogen Ion; catalysed by CDP-diacylglycerol--serine O-phosphatidyltransferase (pssA)
6. CDP-DG(19:1(9Z)/18:1(9Z)) + Glycerol 3-phosphate => Cytidine monophosphate + PGP(16:0/16:0) + Hydrogen Ion; catalysed by CDP-diacylglycerol--glycerol-3-phosphate 3-phosphatidyltransferase (pgsA); EC 2.7.8.5
7. Acyl carrier protein (acpP) + LPA(18:1(9Z)/0:0) => Acyl carrier protein (acpP) + DG(19:1(9Z)/18:1(9Z)/0:0); catalysed by 1-acyl-sn-glycerol-3-phosphate acyltransferase (plsC)
8. Octadecenoyl-CoA (N-C18:1CoA) + Glycerol 3-phosphate => Coenzyme A + LPA(18:1(9Z)/0:0); catalysed by Glycerol-3-phosphate acyltransferase (plsB)
9. Water + PGP(18:1(9Z)/18:1(9Z)) => PG(18:1(9Z)/18:1(9Z)) + Phosphate; catalysed by phosphatidylglycerophosphatase (pgpB, pgpA)
10. Hydrogen Ion + PS(16:1(9Z)/19:iso) => Carbon dioxide + PE(16:1(9Z)/19:iso); catalysed by Phosphatidylserine decarboxylase proenzyme (psd); EC 4.1.1.65
11. PG(18:1(9Z)/18:1(9Z)) + PE(16:1(9Z)/19:iso) => Ethanolamine + CL(16:1(9Z)/18:1(9Z)/19:0cycv8c/18:1(9Z)); catalysed by cardiolipin synthase c (clsC)

Linked pathways:
glycolysis and pyruvate dehydrogenase (SMP00807)

References:
PMID 26443744, PMID 8041620, PMID 9278503, PMID 16738553, PMID 10074094, PMID 6251087, PMID 6997313, PMID 1557036, PMID 2995358, PMID 2002065, PMID 9205837, PMID 3042771, PMID 7610040, PMID 3003065, PMID 8195097, PMID 9097040, PMID 2846511, PMID 8940025

Pathway: Phospholipid Biosynthesis CL(16:1(9Z)/18:1(9Z)/19:0cycw7/18:1(9Z)) (SMP0001626, PW001611)